Cholesterol metabolism in Enterococcus faecium E1613
Subsystem of AGORA2 Enterococcus faecium E1613, a genome-scale metabolic model of Enterococcus faecium E1613, version 2.01. It holds 4 reactions and 4 genes.

1. Dimethylallyltranstransferase (DMATT), EC 2.5.1.1
   Dimethylallyl diphosphate + Isopentenyl diphosphate => Geranyl diphosphate + Diphosphate  (cytosol)
   Genes: OII_RS07765 and unknown genes

2. Geranyltranstransferase (GRTT), EC 2.5.1.10
   Geranyl diphosphate + Isopentenyl diphosphate => Farnesyl diphosphate + Diphosphate  (cytosol)
   Genes: OII_RS07765 and unknown genes

3. Farnesyltranstransferase (FRTT), EC 2.5.1.29
   Farnesyl diphosphate + Isopentenyl diphosphate => 2-trans,6-trans,10-trans-geranylgeranyl diphosphate(3-) + Diphosphate  (cytosol)
   Genes: OII_RS15085 or OII_RS15090

4. Farnesyltranstransferase (Trans, Trans, Cis-Geranylgeranyl Diphosphate-Generating) (FT), EC 2.5.1.-
   Farnesyl diphosphate + Isopentenyl diphosphate => Diphosphate + trans,trans,cis-Geranylgeranyl diphosphate  (cytosol)
   Genes: OII_RS12165